Mycolic acid biosynthesis - Rickettsia prowazekii Katsinyian
KEGG pathway rps00074
Organism: Rickettsia prowazekii Katsinyian (Prokaryotes > Bacteria > Alphaproteobacteria > Rickettsia)
Genes are placed on KEGG's reference pathway by orthology. The organism may not use every step.
Class: Metabolism > Lipid metabolism

[Reactions]
Malonyl-CoA + Acyl-carrier protein => Malonyl-[acyl-carrier protein]. Malonyl-CoA + Acyl-carrier protein <=> CoA + Malonyl-[acyl-carrier protein] (R01626, EC 2.3.1.39). Catalysed by [acyl-carrier-protein] S-malonyltransferase: M9Y_03565.
Apo-[acyl-carrier protein] => Acyl-carrier protein. CoA + Apo-[acyl-carrier protein] <=> Adenosine 3',5'-bisphosphate + Acyl-carrier protein (R01625, EC 2.7.8.7). Catalysed by holo-[acyl-carrier protein] synthase: acpS (M9Y_02775).

[Other genes on the map]
acpP (M9Y_03705): acyl carrier protein [K02078]
